One subsystem of W293_S158.asm1 (Gibbons-Lab/2023_cdiff_venturelli), a genome-scale metabolic model of an organism or community that the file does not name: 3 reactions and 6 genes.
The model file names no subsystems; reactions are grouped by the subsystem or pathway that their identifiers have in BiGG, VMH, KEGG or MetaCyc, so a group may be only a fragment of its pathway.

1. PHHL2
   Phosphonoacetaldehyde + H2O + H+ + NAD+ -> NADH + Phosphonoacetate  (cytosol)
   Genes: W293_S158_k141_74_132

2. PHHL
   H2O + Phosphonoacetate <-> Acetate + 3 H+ + Phosphate  (cytosol)
   Genes: W293_S158_k141_64_33

3. PHNO
   H2O + NAD+ + Phosphonate <-> 3 H+ + NADH + Phosphate  (cytosol)
   Genes: W293_S158_k141_17_120 or W293_S158_k141_17_121 or W293_S158_k141_17_122 or W293_S158_k141_17_123

Subsystem: Phosphonate and phosphate metabolism